pyrimidine deoxyribonucleotides dephosphorylation in an organism or community that the file does not name
Subsystem of GCA_001314995.1 (dienerlab/2026_strain_course), a genome-scale metabolic model of an organism or community that the file does not name. It holds 17 reactions and 2 genes.

1. NAD+ phosphohydrolase, EC 3.6.1.23, 3.6.1.9
   H2O + NAD => 2 H+ + AMP + Nicotinamide ribonucleotide  (cytosol)
   Genes: CP012938_1_1726 or CP012938_1_3534

2. FAD nucleotidohydrolase, EC 3.6.1.23, 3.6.1.9
   H2O + FAD => 2 H+ + AMP + FMN  (cytosol)
   Genes: CP012938_1_1726 or CP012938_1_3534

3. UDP-glucose glucophosphohydrolase, EC 3.6.1.23, 3.6.1.9
   H2O + UDP-glucose => 2 H+ + UMP + Glucose-1-phosphate  (cytosol)
   Genes: CP012938_1_1726 or CP012938_1_3534

4. GTP diphosphohydrolase (diphosphate-forming), EC 3.6.1.23, 3.6.1.9
   H2O + GTP => 2 H+ + PPi + GMP  (cytosol)
   Genes: CP012938_1_1726 or CP012938_1_3534

5. 3'-phosphoadenylyl-sulfate sulfohydrolase, EC 3.6.1.23, 3.6.1.9
   H2O + 3-phosphoadenylylsulfate => 2 H+ + Adenosine 3-5-bisphosphate + Sulfate  (cytosol)
   Genes: CP012938_1_1726 or CP012938_1_3534

6. Uridine triphosphate pyrophosphohydrolase, EC 3.6.1.23, 3.6.1.9
   H2O + UTP => 2 H+ + PPi + UMP  (cytosol)
   Genes: CP012938_1_1726 or CP012938_1_3534

7. Inosine 5'-triphosphate pyrophosphohydrolase, EC 3.6.1.23, 3.6.1.9
   H2O + ITP => 2 H+ + PPi + IMP  (cytosol)
   Genes: CP012938_1_1726 or CP012938_1_3534

8. dCDP nucleotidohydrolase, EC 3.6.1.9, 3.6.1.12, 3.6.1.65
   H2O + dCDP => 2 H+ + Phosphate + dCMP  (cytosol)
   Genes: CP012938_1_1726

9. dCTP nucleotidohydrolase, EC 3.6.1.9, 3.6.1.12, 3.6.1.65
   H2O + dCTP => 2 H+ + PPi + dCMP  (cytosol)
   Genes: CP012938_1_1726

10. 2'-Deoxyguanosine 5'-triphosphate diphosphohydrolase, EC 3.6.1.23, 3.6.1.9
   H2O + dGTP => 2 H+ + PPi + dGMP  (cytosol)
   Genes: CP012938_1_1726 or CP012938_1_3534

11. dUTP nucleotidohydrolase, EC 3.6.1.23, 3.6.1.9
   H2O + dUTP => 2 H+ + PPi + dUMP  (cytosol)
   Genes: CP012938_1_1726 or CP012938_1_3534

12. XTP pyrophosphohydrolase, EC 3.6.1.23, 3.6.1.9
   H2O + XTP => 2 H+ + PPi + XMP  (cytosol)
   Genes: CP012938_1_1726 or CP012938_1_3534

13. Deamino-NAD+ nucleotidohydrolase, EC 3.6.1.23, 3.6.1.9
   H2O + Deamido-NAD => 2 H+ + AMP + Nicotinate ribonucleotide  (cytosol)
   Genes: CP012938_1_1726 or CP012938_1_3534

14. Dephospho-CoA nucleotidohydrolase, EC 3.6.1.23, 3.6.1.9
   H2O + Dephospho-CoA => 2 H+ + AMP + Phosphopantetheine  (cytosol)
   Genes: CP012938_1_1726 or CP012938_1_3534

15. 2'-Deoxyinosine-5'-triphosphate pyrophosphohydrolase, EC 3.6.1.23, 3.6.1.9
   H2O + dITP => 2 H+ + PPi + dIMP  (cytosol)
   Genes: CP012938_1_1726 or CP012938_1_3534

16. Dinucleotide nucleotidohydrolase, EC 3.6.1.23, 3.6.1.9
   H2O + Dinucleotide => 2 Mononucleotide  (cytosol)
   Genes: CP012938_1_1726 or CP012938_1_3534

17. inosine triphosphate pyrophosphatase, EC 3.6.1.23, 3.6.1.9
   H2O + 6-Thioinosine-5'-triphosphate => H+ + PPi + 6-Thioinosine 5'-monophosphate  (cytosol)
   Genes: CP012938_1_1726 or CP012938_1_3534